Fatty acid biosynthesis in Chromohalobacter israelensis DSM 3043
Subsystem of KBase model GCF_000055785.1, a genome-scale metabolic model of Chromohalobacter israelensis DSM 3043. It holds 21 reactions and 9 genes.
The model file names no subsystems; reactions are grouped by the subsystem or pathway that their identifiers have in BiGG, VMH, KEGG or MetaCyc, so a group may be only a fragment of its pathway.

- ATP + H2CO3 + Holo-[carboxylase] ⇌ ADP + Phosphate + H+ + Carboxybiotin-carboxyl-carrier protein in the cytosol. biotin-carboxyl-carrier-protein:carbon-dioxide ligase (ADP-forming) (EC 6.3.4.14), encoded by accB and accC and CSAL_RS02060. KEGG R04385.
- CoA + H+ + hexadecanoyl-acp ⇌ Palmitoyl-CoA + ACP in the cytosol. [Acyl-carrier-protein] acetyltransferase, encoded by fabD.
- H+ + Malonyl-CoA + ACP ⇌ CoA + Malonyl-acyl-carrierprotein- in the cytosol. Malonyl-CoA:[acyl-carrier-protein] S-malonyltransferase (EC 2.3.1.39, 2.3.1.85, 2.3.1.86), encoded by fabD. KEGG R01626.
- Butyryl-ACP + Malonyl-acyl-carrierprotein- → CO2 + 3-Oxohexanoyl-[acp] + ACP in the cytosol. butyryl-[acyl-carrier protein]:malonyl-[acyl-carrier-protein] C-acyltransferase (decarboxylating) (EC 2.3.1.179, 2.3.1.180, 2.3.1.41), encoded by (CSAL_RS07460 and fabF) or fabB. KEGG R04952.
- NADP + D-3-Hydroxyhexanoyl-[acp] ⇌ NADPH + 3-Oxohexanoyl-[acp] in the cytosol. (3R)-3-Hydroxyhexanoyl-[acyl-carrier-protein]:NADP+ oxidoreductase (EC 1.1.1.100, 2.3.1.85, 2.3.1.86), encoded by fabG. KEGG R04953.
- Acetyl-CoA + ACP ⇌ CoA + Acetyl-ACP in the cytosol. acetyl-CoA:[acyl-carrier-protein] S-acetyltransferase (EC 2.3.1.179, 2.3.1.180, 2.3.1.38), encoded by CSAL_RS07460 and fabF. KEGG R01624.
- Malonyl-acyl-carrierprotein- + Acetyl-ACP → CO2 + Acetoacetyl-ACP + ACP in the cytosol. Acyl-[acyl-carrier-protein]:malonyl-[acyl-carrier-protein] C-acyltransferase (decarboxylating) (EC 2.3.1.179, 2.3.1.180, 2.3.1.41), encoded by (CSAL_RS07460 and fabF) or fabB. KEGG R04355.
- NADP + (R)-3-Hydroxybutanoyl-[acyl-carrier protein] ⇌ NADPH + Acetoacetyl-ACP in the cytosol. (3R)-3-Hydroxybutanoyl-[acyl-carrier protein]:NADP+ oxidoreductase (EC 1.1.1.100, 2.3.1.85, 2.3.1.86), encoded by fabG. KEGG R04533.
- H2O + 2 NADP + CO2 + Myristoyl-ACP + ACP → 2 NADPH + 2 H+ + Dodecanoyl-ACP + Malonyl-acyl-carrierprotein- in the cytosol. fatty-acyl-ACP synthase (n-C14:0ACP), mitochondrial, no gene assigned.
- Dodecanoyl-ACP + Malonyl-acyl-carrierprotein- → CO2 + 3-oxotetradecanoyl-acp + ACP in the cytosol. dodecanoyl-[acyl-carrier-protein]:malonyl-[acyl-carrier-protein] C-acyltransferase (decarboxylating) (EC 2.3.1.179, 2.3.1.180, 2.3.1.41), encoded by (CSAL_RS07460 and fabF) or fabB. KEGG R04726.
- NADP + HMA ⇌ NADPH + 3-oxotetradecanoyl-acp in the cytosol. (3R)-3-Hydroxytetradecanoyl-[acyl-carrier-protein]:NADP+ oxidoreductase (EC 1.1.1.100, 2.3.1.85, 2.3.1.86), encoded by fabG. KEGG R04566.
- H+ + Hexanoyl-ACP + Malonyl-acyl-carrierprotein- → CO2 + 3-oxooctanoyl-acp + ACP in the cytosol. hexanoyl-[acyl-carrier protein]:malonyl-[acyl-carrier-protein] C-acyltransferase (decarboxylating) (EC 2.3.1.179, 2.3.1.180, 2.3.1.41), encoded by (CSAL_RS07460 and fabF) or fabB. KEGG R04957.
- NADP + (R)-3-Hydroxyoctanoyl-[acyl-carrier protein] ⇌ NADPH + H+ + 3-oxooctanoyl-acp in the cytosol. (3R)-3-Hydroxyoctanoyl-[acyl-carrier-protein]:NADP+ oxidoreductase (EC 1.1.1.100, 2.3.1.85, 2.3.1.86), encoded by fabG. KEGG R04536.
- Decanoyl-ACP + Malonyl-acyl-carrierprotein- → CO2 + 3-oxododecanoyl-acp + ACP in the cytosol. Decanoyl-[acyl-carrier protein]:malonyl-[acyl-carrier-protein] C-acyltransferase (decarboxylating) (EC 2.3.1.179, 2.3.1.180, 2.3.1.41), encoded by (CSAL_RS07460 and fabF) or fabB. KEGG R04963.
- NADP + D-3-Hydroxydodecanoyl-[acp] ⇌ NADPH + 3-oxododecanoyl-acp in the cytosol. (3R)-3-Hydroxydodecanoyl-[acyl-carrier-protein]:NADP+ oxidoreductase (EC 1.1.1.100, 2.3.1.85, 2.3.1.86), encoded by fabG. KEGG R04964.
- Myristoyl-ACP + Malonyl-acyl-carrierprotein- → CO2 + 3-oxohexadecanoyl-acp + ACP in the cytosol. Tetradecanoyl-[acyl-carrier protein]:malonyl-[acyl-carrier-protein] C-acyltransferase (decarboxylating) (EC 2.3.1.179, 2.3.1.180, 2.3.1.41), encoded by (CSAL_RS07460 and fabF) or fabB. KEGG R04968.
- NADP + R-3-hydroxypalmitoyl-acyl-carrierprotein- ⇌ NADPH + 3-oxohexadecanoyl-acp in the cytosol. (3R)-3-Hydroxypalmitoyl-[acyl-carrier-protein]:NADP+ oxidoreductase (EC 1.1.1.100, 2.3.1.85, 2.3.1.86), encoded by fabG. KEGG R04543.
- Octanoyl-ACP + Malonyl-acyl-carrierprotein- → CO2 + 3-oxodecanoyl-acp + ACP in the cytosol. Octanoyl-[acyl-carrier protein]:malonyl-[acyl-carrier-protein] C-acyltransferase (decarboxylating) (EC 2.3.1.179, 2.3.1.180, 2.3.1.41), encoded by (CSAL_RS07460 and fabF) or fabB. KEGG R04960.
- NADP + (R)-3-Hydroxydecanoyl-[acyl-carrier protein] ⇌ NADPH + H+ + 3-oxodecanoyl-acp in the cytosol. (3R)-3-Hydroxydecanoyl-[acyl-carrier-protein]:NADP+ oxidoreductase (EC 1.1.1.100, 2.3.1.85, 2.3.1.86), encoded by fabG. KEGG R04534.
- ATP + CoA + hexadecenoate → PPi + AMP + Hexadecenoyl-CoA in the cytosol. fatty-acid--CoA ligase (hexadecenoate), peroxisomal, encoded by CSAL_RS07450.
- ATP + CoA + Palmitate → PPi + AMP + H+ + Palmitoyl-CoA in the cytosol. Palmitate:CoA ligase (AMP-forming) (EC 6.2.1.3), encoded by CSAL_RS07450. KEGG R01280.